phaeogem Ectocarpus sp3 FEMALE: Reactions with no subsystem (part 3 of 13)
Organism: Ectocarpus
1086 reactions and 3630 genes.

179. RXN-19142
   β-zeacarotene + an electron-transfer quinone => γ-carotene + an electron-transfer quinol  (cytosol)
   Genes: (Ecto_sp3_F_contig474_12060_1) or (Ecto_sp3_F_contig10444_465_1)

180. RXN0-7230
   an electron-transfer quinone + choline => an electron-transfer quinol + betaine aldehyde  (cytosol)
   Genes: (Ecto_sp3_F_contig705_15144_1) or (Ecto_sp3_F_contig2557_7699_1)

181. LDP-Glc
   a [lipoyl-carrier protein]-N6-[(R)-dihydrolipoyl]-L-lysine + NAD+ => NADH + H+ + a [lipoyl-carrier protein]-N6-[(R)-lipoyl]-L-lysine  (cytosol)
   Genes: (Ecto_sp3_F_contig5613_13418_1) or (Ecto_sp3_F_contig2178_6559_1) or (Ecto_sp3_F_contig664_14704_1) or (Ecto_sp3_F_contig5755_13626_1)

182. 11-beta-hydroxysteroid dehydrogenase [NAD(P)]
   an 11-β-hydroxysteroid + NADP+ <=> an 11-oxosteroid + NADPH + H+  (cytosol)
   Genes: Ecto_sp3_F_contig1942_5692_1

183. 2-Carboxy-D-arabinitol-1-phosphate 1-phosphohydrolase
   H2O + 2-carboxy-D-arabinitol 1-phosphate => phosphate + 2-carboxy-D-arabinitol  (cytosol)
   Genes: (Ecto_sp3_F_contig1223_1794_1) or (Ecto_sp3_F_contig10720_676_1)

184. S-Adenosyl-L-methionine:(RS)-1-benzyl-1,2,3,4-tetrahydroisoquinolie
   S-adenosyl-L-methionine + (R,S)-tetrahydrobenzylisoquinoline => H+ + S-adenosyl-L-homocysteine + N-methyl-(R,S)-tetrahydrobenzylisoquinoline  (cytosol)
   Genes: Ecto_sp3_F_contig1522_3654_1

185. S-adenosyl-L-methionine:[cytochrome c]-arginine Nomega-methyltransferase
   S-adenosyl-L-methionine + [cytochrome c]-L-arginine => [cytochrome c]-Nω-methyl-arginine + S-adenosyl-L-homocysteine + H+  (cytosol)
   Genes: (Ecto_sp3_F_contig4712_12001_1) or (Ecto_sp3_F_contig12110_1712_1) or (Ecto_sp3_F_contig1776_4963_1) or (Ecto_sp3_F_contig937_17495_1) or (Ecto_sp3_F_contig5129_12691_1 and Ecto_sp3_F_contig28986_8586_1) or (Ecto_sp3_F_contig10578_567_1) or (Ecto_sp3_F_contig117_1420_1) or (Ecto_sp3_F_contig5129_12691_1) or (Ecto_sp3_F_contig1067_638_1) or (Ecto_sp3_F_contig1921_5592_1)

186. S-adenosyl-L-methionine:histone-arginine Nomega-methyltransferase
   S-adenosyl-L-methionine + [histone]-L-arginine => S-adenosyl-L-homocysteine + [histone]-Nω-methyl-arginine + 2 H+  (cytosol)
   Genes: (Ecto_sp3_F_contig4712_12001_1) or (Ecto_sp3_F_contig12110_1712_1) or (Ecto_sp3_F_contig1776_4963_1) or (Ecto_sp3_F_contig937_17495_1) or (Ecto_sp3_F_contig5129_12691_1 and Ecto_sp3_F_contig28986_8586_1) or (Ecto_sp3_F_contig10578_567_1) or (Ecto_sp3_F_contig117_1420_1) or (Ecto_sp3_F_contig5129_12691_1) or (Ecto_sp3_F_contig1067_638_1) or (Ecto_sp3_F_contig1921_5592_1)

187. S-adenosyl-L-methionine:[myelin-basic-protein]-arginine Nomega-methyltransferase
   [myelin basic protein]-L-arginine + S-adenosyl-L-methionine => [myelin basic protein]-Nω-methyl-arginine + H+ + S-adenosyl-L-homocysteine  (cytosol)
   Genes: (Ecto_sp3_F_contig4712_12001_1) or (Ecto_sp3_F_contig12110_1712_1) or (Ecto_sp3_F_contig1776_4963_1) or (Ecto_sp3_F_contig937_17495_1) or (Ecto_sp3_F_contig5129_12691_1 and Ecto_sp3_F_contig28986_8586_1) or (Ecto_sp3_F_contig10578_567_1) or (Ecto_sp3_F_contig117_1420_1) or (Ecto_sp3_F_contig5129_12691_1) or (Ecto_sp3_F_contig1067_638_1) or (Ecto_sp3_F_contig1921_5592_1)

188. 2.1.1.127-RXN
   3 S-adenosyl-L-methionine + a [ribulose-1,5-bisphosphate-carboxylase]-lysine => a [ribulose-1,5-bisphosphate-carboxylase]-N6,N6,N6-trimethyl-L-lysine + 3 S-adenosyl-L-homocysteine + 3 H+  (cytosol)
   Genes: (Ecto_sp3_F_contig177_4936_1) or (Ecto_sp3_F_contig3015_8890_1) or (Ecto_sp3_F_contig1311_2380_1)

189. trans-aconitate 3-methyltransferase
   S-adenosyl-L-methionine + trans-aconitate => (E)-2-(methoxycarbonylmethyl)butenedioate + S-adenosyl-L-homocysteine  (cytosol)
   Genes: Ecto_sp3_F_contig9743_17811_1

190. S-adenosyl-L-methionine:tRNA (guanosine18-2'-O)-methyltransferase
   S-adenosyl-L-methionine + a guanosine18 in tRNA => S-adenosyl-L-homocysteine + a 2'-O-methylguanosine18 in tRNA + H+  (cytosol)
   Genes: (Ecto_sp3_F_contig1695_4584_1) or (Ecto_sp3_F_contig11196_1048_1) or (Ecto_sp3_F_contig15_3524_1)

191. S-adenosyl-L-methionine:calmodulin-L-lysine 6-N-methyltransferase
   S-adenosyl-L-methionine + a [calmodulin] L-lysine => a [calmodulin] N6-methyl-L-lysine + S-adenosyl-L-homocysteine + 2 H+  (cytosol)
   Genes: Ecto_sp3_F_contig4122_11004_1

192. mRNA (2'-O-methyladenosine-N6-)-methyltransferase
   S-adenosyl-L-methionine + a 5'-(N7-methyl 5'-triphosphoguanosine)-(2'-O-methyladenosine)-[mRNA] => a 5'-(N7-methyl 5'-triphosphoguanosine)-(N6,2'-O-dimethyladenosine)-[mRNA] + S-adenosyl-L-homocysteine + H+  (cytosol)
   Genes: (Ecto_sp3_F_contig25881_7778_1) or (Ecto_sp3_F_contig2952_8718_1) or (Ecto_sp3_F_contig3034_8929_1)

193. D-aspartyl/L-isoaspartyl methyltransferase
   S-adenosyl-L-methionine + a [protein]-L-β-isoaspartate => S-adenosyl-L-homocysteine + a protein L-β-isoaspartate α-methyl ester  (cytosol)
   Genes: (Ecto_sp3_F_contig12471_1967_1) or (Ecto_sp3_F_contig47379_12054_1) or (Ecto_sp3_F_contig6834_14918_1) or (Ecto_sp3_F_contig23506_7105_1) or (Ecto_sp3_F_contig23506_7105_1 and Ecto_sp3_F_contig6834_14918_1)

194. Tetradecanoyl-CoA:glycylpeptide N-tetradecanoyltransferase
   myristoyl-CoA + an N-terminal glycyl-[protein] => an N-terminal N-myristoyl-glycyl-[protein] + CoA + H+  (cytosol)
   Genes: Ecto_sp3_F_contig3335_9558_1

195. 2.4.1.198-RXN
   UDP-N-acetyl-α-D-glucosamine + a 1-phosphatidyl-1D-myo-inositol => a 6-(N-acetyl-α-D-glucosaminyl)-1-phosphatidyl-1D-myo-inositol + UDP + H+  (cytosol)
   Genes: (Ecto_sp3_F_contig801_16189_1) or (Ecto_sp3_F_contig316_9193_1) or (Ecto_sp3_F_contig9489_17598_1) or (Ecto_sp3_F_contig51527_12725_1) or (Ecto_sp3_F_contig801_16190_1) or (Ecto_sp3_F_contig1413_3041_1) or (Ecto_sp3_F_contig16357_4284_1)

196. 6-(N-acetyl-alpha-D-glucosaminyl)-1-phosphatidyl-1D-myo-inositol acetylhydrolase
   a 6-(N-acetyl-α-D-glucosaminyl)-1-phosphatidyl-1D-myo-inositol + H2O => acetate + 6-(α-D-glucosaminyl)-1-phosphatidyl-1D-myo-inositol  (cytosol)
   Genes: Ecto_sp3_F_contig3620_10114_1

197. RXN-22319
   acetic acid <=> H+ + acetate  (cytosol)

198. 6-(alpha-D-glucosaminyl)-1-phosphatidyl-1D-myo-inositol
   6-(α-D-glucosaminyl)-1-phosphatidyl-1D-myo-inositol => 6-(α-D-glucosaminyl)-1D-myo-inositol 1,2-cyclic phosphate + a 1,2-diacyl-sn-glycerol  (cytosol)
   Genes: Ecto_sp3_F_contig1534_3726_1

199. PDAT
   a 1,2-diacyl-sn-glycerol + a phospholipid => a triacyl-sn-glycerol + a lysophospholipid  (cytosol)
   Genes: (Ecto_sp3_F_contig2038_6063_1 and Ecto_sp3_F_contig3018_8898_1) or (Ecto_sp3_F_contig7935_16096_1) or (Ecto_sp3_F_contig3018_8898_1) or (Ecto_sp3_F_contig2038_6063_1)

200. RXN-21069
   a lysophospholipid + H2O => a carboxylate + a glycerophosphodiester + H+  (cytosol)
   Genes: (Ecto_sp3_F_contig222_6701_1) or (Ecto_sp3_F_contig17362_4774_1)

201. endo-xyloglucan transferase
   a donor xyloglucan + an acceptor xyloglucan <=> a donor Xyloglucan with cleaved xyloglucanyl segment + an acceptor xyloglucan with xyloglucanyl segment  (cytosol)
   Genes: (Ecto_sp3_F_contig2917_8646_1) or (Ecto_sp3_F_contig43475_11375_1) or (Ecto_sp3_F_contig4716_12008_1 and Ecto_sp3_F_contig16941_4580_1 and Ecto_sp3_F_contig3915_10630_1) or (Ecto_sp3_F_contig3915_10630_1) or (Ecto_sp3_F_contig16941_4580_1) or (Ecto_sp3_F_contig43475_11375_1 and Ecto_sp3_F_contig16941_4580_1 and Ecto_sp3_F_contig4716_12008_1 and Ecto_sp3_F_contig2917_8646_1 and Ecto_sp3_F_contig3915_10630_1) or (Ecto_sp3_F_contig4716_12008_1)

202. Skp1-HyPro GlcNAc-transferase
   UDP-N-acetyl-α-D-glucosamine + a [protein]-trans-4-hydroxy-L-proline => a protein-O-(N-acetyl-D-glucosaminyl)-trans-4-hydroxy-L-proline + UDP + H+  (cytosol)
   Genes: (Ecto_sp3_F_contig2017_5994_1) or (Ecto_sp3_F_contig3016_8893_1) or (Ecto_sp3_F_contig15738_3956_1) or (Ecto_sp3_F_contig20_5931_1)

203. N-acetyl-beta-glucosaminyl-glycoprotein 4-beta-N-acetylgalactosaminyltransferase
   UDP-N-acetyl-α-D-galactosamine + an N-acetyl-β-D-glucosaminyl-R <=> N-acetyl-β-D-galactosaminyl-(1->4)-N-acetyl-β-D-glucosaminyl-[protein] + H+ + UDP  (cytosol)
   Genes: (Ecto_sp3_F_contig11372_1168_1) or (Ecto_sp3_F_contig21739_6546_1)

204. 2-hydroxyacylsphingosine 1-beta-galactosyltransferase
   UDP-α-D-galactose + a 2-(2-hydroxyacyl)sphingosine => a 1-(β-D-galactosyl)-2-(2-hydroxyacyl)sphingosine + H+ + UDP  (cytosol)
   Genes: (Ecto_sp3_F_contig7394_15530_1) or (Ecto_sp3_F_contig58_13700_1)

205. N-acetylglucosaminyltransferase I
   UDP-N-acetyl-α-D-glucosamine + a [protein]-L-asparagine <=> a [protein]-N4-(N-acetyl-β-D-glucosaminyl)-L-asparagine + UDP + H+  (cytosol)
   Genes: (Ecto_sp3_F_contig2372_7169_1) or (Ecto_sp3_F_contig1466_3339_1) or (Ecto_sp3_F_contig1583_4013_1) or (Ecto_sp3_F_contig2279_6892_1) or (Ecto_sp3_F_contig10266_324_1) or (Ecto_sp3_F_contig4091_10944_1) or (Ecto_sp3_F_contig626_14293_1) or (Ecto_sp3_F_contig2776_8293_1) or (Ecto_sp3_F_contig846_16654_1) or (Ecto_sp3_F_contig2401_7250_1 and Ecto_sp3_F_contig8184_16382_1) or (Ecto_sp3_F_contig2814_8385_1)

206. Jack-bean glycopeptidase
   a [protein]-N4-(N-acetyl-β-D-glucosaminyl)-L-asparagine + H2O => N-acetyl-β-glucosaminylamine + a [protein]-L-aspartate + H+  (cytosol)
   Genes: (Ecto_sp3_F_contig2657_7976_1) or (Ecto_sp3_F_contig16465_4350_1) or (Ecto_sp3_F_contig4698_11976_1) or (Ecto_sp3_F_contig5878_13797_1)

207. 2.7.11.10-RXN
   ATP + an IκB protein <=> ADP + a phosphorylated IκB protein  (cytosol)
   Genes: (Ecto_sp3_F_contig4387_11439_1 and Ecto_sp3_F_contig16545_4394_1 and Ecto_sp3_F_contig25254_7612_1 and Ecto_sp3_F_contig226_6827_1) or (Ecto_sp3_F_contig24064_7265_1) or (Ecto_sp3_F_contig1832_5240_1) or (Ecto_sp3_F_contig14891_3462_1) or (Ecto_sp3_F_contig12108_1709_1 and Ecto_sp3_F_contig49802_12461_1) or (Ecto_sp3_F_contig1588_4038_1) or (Ecto_sp3_F_contig4513_11657_1 and Ecto_sp3_F_contig6150_14160_1) or (Ecto_sp3_F_contig29688_8751_1)

208. ATP:rhodopsin phosphotransferase
   a rhodopsin + ATP <=> a phosphorhodopsin + ADP  (cytosol)
   Genes: Ecto_sp3_F_contig2204_6647_1

209. ADRBK1
   ATP + a β-adrenergic receptor <=> ADP + a phosphorylated β-adrenergic receptor  (cytosol)
   Genes: Ecto_sp3_F_contig2204_6647_1

210. ATP:[G-protein-coupled receptor] phosphotransferase
   ATP + a G protein-coupled receptor <=> ADP + a phosphorylated G protein-coupled receptor  (cytosol)
   Genes: (Ecto_sp3_F_contig557_13339_1) or (Ecto_sp3_F_contig2204_6647_1) or (Ecto_sp3_F_contig17951_5050_1)

211. ATP:phosphorylase-b phosphotransferase
   a phosphorylase b + 2 ATP <=> a phosphorylase a + 2 ADP  (cytosol)
   Genes: (Ecto_sp3_F_contig3404_9703_1) or (Ecto_sp3_F_contig450_11639_1) or (Ecto_sp3_F_contig31960_9279_1) or (Ecto_sp3_F_contig3404_9703_1 and Ecto_sp3_F_contig31960_9279_1)

212. ATP:[elongation factor 2] phosphotransferase
   ATP + elongation factor 2 <=> ADP + phosphorylated elongation-factor 2  (cytosol)
   Genes: (Ecto_sp3_F_contig16545_4394_1 and Ecto_sp3_F_contig4387_11439_1 and Ecto_sp3_F_contig25254_7612_1 and Ecto_sp3_F_contig4513_11657_1 and Ecto_sp3_F_contig6150_14160_1 and Ecto_sp3_F_contig226_6827_1) or (Ecto_sp3_F_contig438_11432_1) or (Ecto_sp3_F_contig14931_3487_1) or (Ecto_sp3_F_contig890_17068_1)

213. 2.7.11.13-RXN
   ATP + a protein containing an (L-serine/L-threonine)-L-proline motif => ADP + a protein containing a phosphorylated (L-serine/L-threonine)-L-proline motif + H+  (cytosol)
   Genes: (Ecto_sp3_F_contig5629_13444_1) or (Ecto_sp3_F_contig4387_11439_1 and Ecto_sp3_F_contig16545_4394_1 and Ecto_sp3_F_contig25254_7612_1 and Ecto_sp3_F_contig226_6827_1) or (Ecto_sp3_F_contig5919_13856_1) or (Ecto_sp3_F_contig5782_13668_1) or (Ecto_sp3_F_contig7511_15659_1) or (Ecto_sp3_F_contig29688_8751_1) or (Ecto_sp3_F_contig871_16886_1) or (Ecto_sp3_F_contig1832_5240_1) or (Ecto_sp3_F_contig13846_2833_1) or (Ecto_sp3_F_contig24064_7265_1) or (Ecto_sp3_F_contig871_16885_1) or (Ecto_sp3_F_contig11669_1400_1) or (Ecto_sp3_F_contig101_185_1) or (Ecto_sp3_F_contig3711_10279_1) or (Ecto_sp3_F_contig14891_3462_1) or (Ecto_sp3_F_contig193_5636_1) or (Ecto_sp3_F_contig17552_4864_1) or (Ecto_sp3_F_contig825_16454_1) or (Ecto_sp3_F_contig9865_17906_1) or (Ecto_sp3_F_contig9692_17771_1) or (Ecto_sp3_F_contig101_184_1) or (Ecto_sp3_F_contig7112_15212_1) or (Ecto_sp3_F_contig28998_8592_1) or (Ecto_sp3_F_contig12108_1709_1 and Ecto_sp3_F_contig49802_12461_1) or (Ecto_sp3_F_contig7511_15659_1 and Ecto_sp3_F_contig193_5636_1) or (Ecto_sp3_F_contig13846_2833_1 and Ecto_sp3_F_contig27525_8227_1) or (Ecto_sp3_F_contig6817_14895_1) or (Ecto_sp3_F_contig3711_10279_1 and Ecto_sp3_F_contig825_16454_1) or (Ecto_sp3_F_contig4789_12140_1) or (Ecto_sp3_F_contig5782_13668_1 and Ecto_sp3_F_contig871_16885_1 and Ecto_sp3_F_contig871_16886_1) or (Ecto_sp3_F_contig4513_11657_1 and Ecto_sp3_F_contig6150_14160_1) or (Ecto_sp3_F_contig47021_11991_1) or (Ecto_sp3_F_contig45116_11654_1) or (Ecto_sp3_F_contig1233_1865_1) or (Ecto_sp3_F_contig10886_803_1) or (Ecto_sp3_F_contig939_17510_1) or (Ecto_sp3_F_contig6341_14386_1 and Ecto_sp3_F_contig3240_9373_1)

214. 2.7.11.25-RXN
   ATP + a [MAP kinase kinase]-(L-serine/L-threonine) => ADP + a [MAP kinase kinase] (L-serine/L-threonine) phosphate + H+  (cytosol)
   Genes: (Ecto_sp3_F_contig4666_11919_1 and Ecto_sp3_F_contig3029_8912_1) or (Ecto_sp3_F_contig6397_14447_1) or (Ecto_sp3_F_contig15589_3871_1) or (Ecto_sp3_F_contig14891_3462_1) or (Ecto_sp3_F_contig2446_7381_1) or (Ecto_sp3_F_contig2274_6877_1) or (Ecto_sp3_F_contig1832_5240_1) or (Ecto_sp3_F_contig239_7212_1) or (Ecto_sp3_F_contig24064_7265_1) or (Ecto_sp3_F_contig4387_11439_1 and Ecto_sp3_F_contig16545_4394_1 and Ecto_sp3_F_contig25254_7612_1 and Ecto_sp3_F_contig226_6827_1) or (Ecto_sp3_F_contig7629_15793_1) or (Ecto_sp3_F_contig3917_10632_1) or (Ecto_sp3_F_contig3201_9294_1) or (Ecto_sp3_F_contig13844_2832_1 and Ecto_sp3_F_contig21430_6437_1) or (Ecto_sp3_F_contig5449_13163_1) or (Ecto_sp3_F_contig8847_17015_1) or (Ecto_sp3_F_contig4513_11657_1 and Ecto_sp3_F_contig6150_14160_1) or (Ecto_sp3_F_contig4448_11540_1) or (Ecto_sp3_F_contig7954_16125_1) or (Ecto_sp3_F_contig5777_13660_1) or (Ecto_sp3_F_contig13542_2661_1) or (Ecto_sp3_F_contig7116_15213_1 and Ecto_sp3_F_contig4219_11164_1) or (Ecto_sp3_F_contig5303_12952_1) or (Ecto_sp3_F_contig2209_6665_1) or (Ecto_sp3_F_contig19320_5657_1) or (Ecto_sp3_F_contig9653_17740_1) or (Ecto_sp3_F_contig1470_3360_1) or (Ecto_sp3_F_contig29688_8751_1) or (Ecto_sp3_F_contig3641_10154_1) or (Ecto_sp3_F_contig7453_15599_1) or (Ecto_sp3_F_contig635_14397_1) or (Ecto_sp3_F_contig600_13959_1) or (Ecto_sp3_F_contig1924_5602_1) or (Ecto_sp3_F_contig2485_7492_1 and Ecto_sp3_F_contig2485_7493_1) or (Ecto_sp3_F_contig2476_7465_1) or (Ecto_sp3_F_contig1037_405_1) or (Ecto_sp3_F_contig12108_1709_1 and Ecto_sp3_F_contig49802_12461_1)

215. 2.7.11.30-RXN
   ATP + a [receptor protein] Ser/Thr => ADP + a [receptor protein] (L-serine/L-threonine) phosphate + H+  (cytosol)
   Genes: (Ecto_sp3_F_contig179_5023_1) or (Ecto_sp3_F_contig274_8188_1) or (Ecto_sp3_F_contig12108_1709_1 and Ecto_sp3_F_contig49802_12461_1) or (Ecto_sp3_F_contig14891_3462_1) or (Ecto_sp3_F_contig1832_5240_1) or (Ecto_sp3_F_contig24064_7265_1) or (Ecto_sp3_F_contig4387_11439_1 and Ecto_sp3_F_contig16545_4394_1 and Ecto_sp3_F_contig25254_7612_1 and Ecto_sp3_F_contig226_6827_1) or (Ecto_sp3_F_contig1_55_1) or (Ecto_sp3_F_contig4513_11657_1 and Ecto_sp3_F_contig6150_14160_1) or (Ecto_sp3_F_contig29688_8751_1) or (Ecto_sp3_F_contig710_15196_1) or (Ecto_sp3_F_contig148_3410_1) or (Ecto_sp3_F_contig179_5020_1) or (Ecto_sp3_F_contig15853_4025_1 and Ecto_sp3_F_contig8885_17053_1) or (Ecto_sp3_F_contig1475_3381_1 and Ecto_sp3_F_contig5434_13144_1)

216. ATP:[3-methyl-2-oxobutanoate dehydrogenase (acetyl-transferring)] phosphotransferase
   ATP + a branched-chain 2-keto acid dehydrogenase <=> ADP + a phosphorylated branched-chain 2-keto acid dehydrogenase  (cytosol)
   Genes: Ecto_sp3_F_contig8020_16198_1

217. myosin heavy chain kinase
   a myosin heavy chain + ATP <=> a myosin-heavy chain-phosphate + ADP  (cytosol)
   Genes: (Ecto_sp3_F_contig6009_13968_1) or (Ecto_sp3_F_contig604_14005_1) or (Ecto_sp3_F_contig22369_6758_1) or (Ecto_sp3_F_contig6020_13983_1) or (Ecto_sp3_F_contig1915_5569_1) or (Ecto_sp3_F_contig654_14594_1)

218. 2.7.11.8-RXN
   Fas-activated serine/threonine protein + ATP <=> Fas-activated serine/threonine phosphoprotein + ADP  (cytosol)
   Genes: (Ecto_sp3_F_contig14891_3462_1) or (Ecto_sp3_F_contig24064_7265_1) or (Ecto_sp3_F_contig4513_11657_1 and Ecto_sp3_F_contig6150_14160_1) or (Ecto_sp3_F_contig4387_11439_1 and Ecto_sp3_F_contig16545_4394_1 and Ecto_sp3_F_contig25254_7612_1 and Ecto_sp3_F_contig226_6827_1) or (Ecto_sp3_F_contig1832_5240_1) or (Ecto_sp3_F_contig29688_8751_1) or (Ecto_sp3_F_contig12108_1709_1 and Ecto_sp3_F_contig49802_12461_1)

219. 2.7.11.9-RXN
   Goodpasture antigen-binding protein + ATP <=> Goodpasture antigen-binding phosphoprotein + ADP  (cytosol)
   Genes: (Ecto_sp3_F_contig1832_5240_1) or (Ecto_sp3_F_contig4387_11439_1 and Ecto_sp3_F_contig16545_4394_1 and Ecto_sp3_F_contig25254_7612_1 and Ecto_sp3_F_contig226_6827_1) or (Ecto_sp3_F_contig14891_3462_1) or (Ecto_sp3_F_contig24064_7265_1) or (Ecto_sp3_F_contig4513_11657_1 and Ecto_sp3_F_contig6150_14160_1) or (Ecto_sp3_F_contig29688_8751_1) or (Ecto_sp3_F_contig12108_1709_1 and Ecto_sp3_F_contig49802_12461_1)

220. 2.7.11.13-RXN
   ATP + a [protein]-L-serine => ADP + a [protein]-O-phospho-L-serine + H+  (cytosol)
   Genes: (Ecto_sp3_F_contig9550_17650_1) or (Ecto_sp3_F_contig2332_7061_1) or (Ecto_sp3_F_contig693_15021_1) or (Ecto_sp3_F_contig274_8188_1) or (Ecto_sp3_F_contig557_13339_1) or (Ecto_sp3_F_contig13735_2766_1) or (Ecto_sp3_F_contig7552_15708_1) or (Ecto_sp3_F_contig5570_13340_1) or (Ecto_sp3_F_contig73_15436_1) or (Ecto_sp3_F_contig8176_16373_1) or (Ecto_sp3_F_contig5210_12809_1) or (Ecto_sp3_F_contig14822_3423_1) or (Ecto_sp3_F_contig2_5924_1) or (Ecto_sp3_F_contig13195_2444_1 and Ecto_sp3_F_contig3005_8871_1 and Ecto_sp3_F_contig2113_6337_1) or (Ecto_sp3_F_contig15097_3586_1) or (Ecto_sp3_F_contig14891_3462_1) or (Ecto_sp3_F_contig4513_11657_1 and Ecto_sp3_F_contig6150_14160_1) or (Ecto_sp3_F_contig1832_5240_1) or (Ecto_sp3_F_contig325_9391_1) or (Ecto_sp3_F_contig5805_13708_1) or (Ecto_sp3_F_contig24064_7265_1) or (Ecto_sp3_F_contig9364_17490_1) or (Ecto_sp3_F_contig7019_15111_1) or (Ecto_sp3_F_contig3134_9130_1) or (Ecto_sp3_F_contig693_15022_1) or (Ecto_sp3_F_contig1_55_1) or (Ecto_sp3_F_contig8632_16813_1) or (Ecto_sp3_F_contig558_13358_1) or (Ecto_sp3_F_contig1822_5188_1) or (Ecto_sp3_F_contig42_11136_1) or (Ecto_sp3_F_contig3099_9046_1) or (Ecto_sp3_F_contig20707_6183_1) or (Ecto_sp3_F_contig1588_4038_1) or (Ecto_sp3_F_contig9003_17186_1 and Ecto_sp3_F_contig15141_3612_1)

221. MAP kinase kinase
   ATP + a [mitogen-activated protein kinase]-L-threonine <=> a [mitogen-activated protein kinase] L-threonine phosphate + ADP + H+  (cytosol)
   Genes: (Ecto_sp3_F_contig1233_1865_1) or (Ecto_sp3_F_contig4769_12106_1) or (Ecto_sp3_F_contig17552_4864_1) or (Ecto_sp3_F_contig939_17510_1) or (Ecto_sp3_F_contig1002_116_1) or (Ecto_sp3_F_contig6378_14424_1) or (Ecto_sp3_F_contig10886_803_1) or (Ecto_sp3_F_contig9692_17771_1) or (Ecto_sp3_F_contig2594_7798_1 and Ecto_sp3_F_contig2224_6723_1) or (Ecto_sp3_F_contig6529_14585_1) or (Ecto_sp3_F_contig7112_15212_1) or (Ecto_sp3_F_contig635_14396_1) or (Ecto_sp3_F_contig45116_11654_1) or (Ecto_sp3_F_contig1233_1864_1) or (Ecto_sp3_F_contig101_184_1) or (Ecto_sp3_F_contig10837_760_1) or (Ecto_sp3_F_contig2224_6723_1) or (Ecto_sp3_F_contig16140_4182_1 and Ecto_sp3_F_contig11083_960_1)

222. GTP:AMP phosphotransferase
   a nucleoside triphosphate + AMP <=> a nucleoside diphosphate + ADP  (cytosol)
   Genes: Ecto_sp3_F_contig325_9392_1

223. 2.7.7.8-RXN
   a single-stranded RNA + phosphate <=> a single-stranded RNA + a nucleoside diphosphate  (cytosol)
   Genes: (Ecto_sp3_F_contig1126_1097_1) or (Ecto_sp3_F_contig4962_12426_1) or (Ecto_sp3_F_contig6243_14275_1)

224. ATP pyrophosphohydrolase
   a nucleoside diphosphate + H2O => a nucleoside 5'-monophosphate + phosphate + H+  (cytosol)
   Genes: (Ecto_sp3_F_contig4258_11220_1) or (Ecto_sp3_F_contig4651_11897_1) or (Ecto_sp3_F_contig11322_1142_1) or (Ecto_sp3_F_contig21493_6459_1) or (Ecto_sp3_F_contig3809_10450_1)

225. NDP-glucose:D-fructose 2-alpha-D-glucosyltransferase
   a nucleoside diphosphate-glucose + D-fructofuranose <=> a nucleoside diphosphate + sucrose + H+  (cytosol)
   Genes: (Ecto_sp3_F_contig2994_8818_1) or (Ecto_sp3_F_contig9669_17753_1)

226. UTP:xylose-1-phosphate uridylyltransferase
   H+ + α-D-xylose 1-phosphate + UTP <=> UDP-α-D-xylose + diphosphate  (cytosol)
   Genes: Ecto_sp3_F_contig10163_248_1

227. UTP-monosaccharide-1-phosphate uridylyltransferase
   UTP + a sugar 1-phosphate + H+ <=> diphosphate + a UDP-sugar  (cytosol)
   Genes: (Ecto_sp3_F_contig239_7213_1 and Ecto_sp3_F_contig12879_2241_1) or (Ecto_sp3_F_contig914_17306_1) or (Ecto_sp3_F_contig10163_248_1) or (Ecto_sp3_F_contig6389_14435_1) or (Ecto_sp3_F_contig2162_6503_1) or (Ecto_sp3_F_contig239_7213_1) or (Ecto_sp3_F_contig12273_1827_1) or (Ecto_sp3_F_contig12879_2241_1)

228. UDP-sugar diphosphatase
   a UDP-sugar + H2O => UMP + an α-D-aldose 1-phosphate + 2 H+  (cytosol)
   Genes: Ecto_sp3_F_contig18877_5452_1 and Ecto_sp3_F_contig4589_11771_1

229. UDP-N-acetylglucosamine-lysosomal-enzyme N-acetylglucosaminephosphotransferase
   UDP-N-acetyl-α-D-glucosamine + an α-D-Man-(1→2)-α-D-Man-(1→2)-α-D-Man-(1→3)-[α-D-Man-(1→2)-α-D-Man-(1→3)-[α-D-Man-(1→6)]-α-D-Man-(1→6)]-β-D-Man-(1→4)-β-D-GlcNAc-(1→4)-α-D-GlcNAc-L-asparaginyl-[lysosomal protein] => an α-D-GlcNAc-(phospho)-6-α-D-Man-(1→2)-α-D-Man-(1→2)-α-D-Man-(1→3)-[α-D-Man-(1→2)-α-D-Man-(1→3)-[α-D-Man-(1→6)]-α-D-Man-(1→6)]-β-D-Man-(1→4)-β-D-GlcNAc-(1→4)-α-D-GlcNAc-L-asparaginyl-[lysosomal protein] + UMP + H+  (cytosol)
   Genes: (Ecto_sp3_F_contig2311_7003_1) or (Ecto_sp3_F_contig5103_12648_1)

230. 2-acetamido-2-deoxy-alpha-D-glucose 1-phosphodiester acetamidodeoxyglucohydrolase
   an α-D-GlcNAc-(phospho)-6-α-D-Man-(1→2)-α-D-Man-(1→2)-α-D-Man-(1→3)-[α-D-Man-(1→2)-α-D-Man-(1→3)-[α-D-Man-(1→6)]-α-D-Man-(1→6)]-β-D-Man-(1→4)-β-D-GlcNAc-(1→4)-α-D-GlcNAc-L-asparaginyl-[lysosomal protein] + H2O => a 3-phospho-α-D-Man-(1→2)-α-D-Man-(1→2)-α-D-Man-(1→3)-[α-D-Man-(1→2)-α-D-Man-(1→3)-[α-D-Man-(1→6)]-α-D-Man-(1→6)]-β-D-Man-(1→4)-β-D-GlcNAc-(1→4)-α-D-GlcNAc-L-asparaginyl-[lysosomal protein] + N-acetyl-β-D-glucosamine + H+  (cytosol)
   Genes: Ecto_sp3_F_contig2175_6549_1

231. 1-Carboxyvinyl carboxyphosphonate phosphorylmutase (decarboxylating)
   1-carboxyvinyl carboxyphosphonate + H+ <=> CO2 + 3-(hydroxyphosphinoyl)pyruvate  (cytosol)
   Genes: Ecto_sp3_F_contig16829_4535_1

232. ATP:alpha-glucan, water phosphotransferase
   an α-D-glucan + H2O + ATP => [6-O-phospho-α-glucan] + AMP + phosphate + 2 H+  (cytosol)
   Genes: (Ecto_sp3_F_contig1127_1107_1) or (Ecto_sp3_F_contig5465_13185_1) or (Ecto_sp3_F_contig4590_11777_1)

233. acylglycerol lipase
   a 1-acyl-sn-glycerol + H2O => glycerol + a fatty acid + H+  (cytosol)
   Genes: (Ecto_sp3_F_contig20814_6222_1) or (Ecto_sp3_F_contig222_6701_1) or (Ecto_sp3_F_contig36470_10165_1 and Ecto_sp3_F_contig3748_10339_1)

234. 4-Methylumbelliferyl-acetate acylhydrolase
   4-methylumbelliferyl acetate + H2O => H+ + acetate + 4-methylumbelliferone  (cytosol)
   Genes: (Ecto_sp3_F_contig9356_17481_1) or (Ecto_sp3_F_contig446_11566_1) or (Ecto_sp3_F_contig446_11566_1 and Ecto_sp3_F_contig40696_10903_1 and Ecto_sp3_F_contig3451_9792_1)

235. Exoribonuclease II
   RNase II degradation substrate mRNA + H2O => a nucleoside 5'-monophosphate  (cytosol)
   Genes: Ecto_sp3_F_contig10091_174_1

236. 2',3'-exoribonuclease
   a mRNA with poly(A) tail + H2O => an mRNA + AMP  (cytosol)
   Genes: (Ecto_sp3_F_contig14003_2958_1) or (Ecto_sp3_F_contig1242_1928_1) or (Ecto_sp3_F_contig10665_629_1) or (Ecto_sp3_F_contig21_6284_1) or (Ecto_sp3_F_contig545_13166_1) or (Ecto_sp3_F_contig14049_2985_1) or (Ecto_sp3_F_contig6309_14353_1) or (Ecto_sp3_F_contig16085_4149_1) or (Ecto_sp3_F_contig8051_16231_1) or (Ecto_sp3_F_contig11022_913_1) or (Ecto_sp3_F_contig1369_2746_1) or (Ecto_sp3_F_contig12511_2001_1) or (Ecto_sp3_F_contig1673_4489_1) or (Ecto_sp3_F_contig14003_2958_1 and Ecto_sp3_F_contig51282_12689_1) or (Ecto_sp3_F_contig1441_3198_1) or (Ecto_sp3_F_contig51282_12689_1) or (Ecto_sp3_F_contig18556_5336_1) or (Ecto_sp3_F_contig14815_3418_1) or (Ecto_sp3_F_contig1739_4788_1) or (Ecto_sp3_F_contig8996_17164_1) or (Ecto_sp3_F_contig12278_1832_1) or (Ecto_sp3_F_contig38620_10545_1 and Ecto_sp3_F_contig25454_7664_1 and Ecto_sp3_F_contig18556_5336_1) or (Ecto_sp3_F_contig14003_2958_1 and Ecto_sp3_F_contig51282_12689_1 and Ecto_sp3_F_contig15494_3823_1 and Ecto_sp3_F_contig14049_2985_1) or (Ecto_sp3_F_contig30337_8926_1) or (Ecto_sp3_F_contig43695_11415_1) or (Ecto_sp3_F_contig15494_3823_1) or (Ecto_sp3_F_contig32501_9395_1) or (Ecto_sp3_F_contig25454_7664_1 and Ecto_sp3_F_contig16085_4149_1 and Ecto_sp3_F_contig43695_11415_1 and Ecto_sp3_F_contig18556_5336_1 and Ecto_sp3_F_contig38620_10545_1) or (Ecto_sp3_F_contig989_17923_1) or (Ecto_sp3_F_contig3497_9885_1)

237. palmitoyl-(protein) hydrolase
   a palmitoylated protein + H2O => palmitate + a protein  (cytosol)
   Genes: (Ecto_sp3_F_contig17362_4774_1) or (Ecto_sp3_F_contig6385_14431_1) or (Ecto_sp3_F_contig222_6701_1) or (Ecto_sp3_F_contig17537_4853_1)

238. 3.4.21.92-RXN
   a protein + H2O => 2 a peptide + 2 H+  (cytosol)
   Genes: (Ecto_sp3_F_contig5898_13825_1) or (Ecto_sp3_F_contig3384_9662_1) or (Ecto_sp3_F_contig5138_12702_1) or (Ecto_sp3_F_contig652_14581_1) or (Ecto_sp3_F_contig37991_10424_1) or (Ecto_sp3_F_contig12886_2248_1)

239. RXN-14998
   a complement C5 precursor + H2O <=> a complement 5 α chain + a peptide  (cytosol)
   Genes: (Ecto_sp3_F_contig2605_7835_1) or (Ecto_sp3_F_contig12585_2054_1)

240. 3.4.21.92-RXN
   H2O + a protein => 2 a peptide + 2 H+  (cytosol)
   Genes: (Ecto_sp3_F_contig10234_298_1) or (Ecto_sp3_F_contig7598_15752_1)

241. 3.4.21.92-RXN
   H2O + a protein => 2 a peptide  (cytosol)
   Genes: Ecto_sp3_F_contig2355_7120_1

242. 3.4.21.92-RXN
   H2O + a protein => 2 a peptide + 2 H+  (cytosol)
   Genes: (Ecto_sp3_F_contig7411_15557_1) or (Ecto_sp3_F_contig1928_5625_1) or (Ecto_sp3_F_contig914_17308_1)

243. 3.4.21.92-RXN
   a protein + H2O => 2 a peptide + 2 H+  (cytosol)
   Genes: Ecto_sp3_F_contig894_17105_1

244. 3.4.21.92-RXN
   a protein + H2O => 2 a peptide + 2 H+  (cytosol)
   Genes: Ecto_sp3_F_contig7108_15207_1

245. 3.4.21.92-RXN
   a protein + H2O => 2 a peptide + 2 H+  (cytosol)
   Genes: (Ecto_sp3_F_contig1628_4249_1) or (Ecto_sp3_F_contig11455_1232_1) or (Ecto_sp3_F_contig1628_4248_1 and Ecto_sp3_F_contig1628_4249_1) or (Ecto_sp3_F_contig17136_4682_1) or (Ecto_sp3_F_contig7543_15697_1) or (Ecto_sp3_F_contig1628_4248_1)

246. 3.4.21.92-RXN
   H2O + a protein => 2 a peptide + 2 H+  (cytosol)
   Genes: (Ecto_sp3_F_contig2605_7835_1) or (Ecto_sp3_F_contig12585_2054_1)

247. 3.4.21.92-RXN
   a protein + ATP + 2 H2O => 2 a peptide + ADP + phosphate + 3 H+  (cytosol)
   Genes: (Ecto_sp3_F_contig6871_14956_1) or (Ecto_sp3_F_contig1491_3472_1) or (Ecto_sp3_F_contig1859_5346_1) or (Ecto_sp3_F_contig14631_3325_1) or (Ecto_sp3_F_contig11867_1529_1) or (Ecto_sp3_F_contig3104_9059_1) or (Ecto_sp3_F_contig2060_6146_1)

248. 3.4.21.92-RXN
   a protein + H2O => 2 a peptide + 2 H+  (cytosol)
   Genes: (Ecto_sp3_F_contig9318_17446_1) or (Ecto_sp3_F_contig1_60_1) or (Ecto_sp3_F_contig19945_5902_1) or (Ecto_sp3_F_contig11452_1230_1) or (Ecto_sp3_F_contig736_15489_1 and Ecto_sp3_F_contig1392_2879_1) or (Ecto_sp3_F_contig524_12853_1 and Ecto_sp3_F_contig13426_2591_1) or (Ecto_sp3_F_contig6669_14727_1)

249. 3.4.21.92-RXN
   a protein + H2O => 2 a peptide + 2 H+  (cytosol)
   Genes: (Ecto_sp3_F_contig10286_335_1) or (Ecto_sp3_F_contig8402_16589_1) or (Ecto_sp3_F_contig13426_2591_1) or (Ecto_sp3_F_contig524_12853_1) or (Ecto_sp3_F_contig736_15489_1 and Ecto_sp3_F_contig1392_2879_1) or (Ecto_sp3_F_contig19945_5902_1) or (Ecto_sp3_F_contig524_12853_1 and Ecto_sp3_F_contig13426_2591_1) or (Ecto_sp3_F_contig6669_14727_1)

250. 3.4.21.92-RXN
   H2O + a protein => 2 a peptide + 2 H+  (cytosol)
   Genes: (Ecto_sp3_F_contig736_15489_1 and Ecto_sp3_F_contig1392_2879_1) or (Ecto_sp3_F_contig19945_5902_1) or (Ecto_sp3_F_contig524_12853_1 and Ecto_sp3_F_contig13426_2591_1) or (Ecto_sp3_F_contig6669_14727_1)

251. 3.4.21.92-RXN
   H2O + a protein => 2 a peptide + 2 H+  (cytosol)
   Genes: (Ecto_sp3_F_contig425_11205_1) or (Ecto_sp3_F_contig5534_13292_1) or (Ecto_sp3_F_contig173_4748_1)

252. 3.4.21.92-RXN
   a protein + H2O => 2 a peptide + 2 H+  (cytosol)
   Genes: Ecto_sp3_F_contig524_12853_1 and Ecto_sp3_F_contig13426_2591_1

253. 3.4.21.92-RXN
   a protein + H2O => 2 a peptide + 2 H+  (cytosol)
   Genes: Ecto_sp3_F_contig4054_10876_1

254. 3.4.21.92-RXN
   H2O + a protein => 2 a peptide + 2 H+  (cytosol)
   Genes: (Ecto_sp3_F_contig7356_15486_1) or (Ecto_sp3_F_contig8863_17026_1) or (Ecto_sp3_F_contig2754_8233_1) or (Ecto_sp3_F_contig2754_8233_1 and Ecto_sp3_F_contig7356_15486_1)

255. 3.4.21.92-RXN
   a protein + H2O => 2 a peptide + 2 H+  (cytosol)
   Genes: Ecto_sp3_F_contig2754_8233_1 and Ecto_sp3_F_contig7356_15486_1

256. 3.4.21.92-RXN
   a protein + H2O => 2 a peptide + 2 H+  (cytosol)
   Genes: Ecto_sp3_F_contig36489_10169_1

257. 3.4.21.92-RXN
   a protein + H2O => 2 a peptide + 2 H+  (cytosol)
   Genes: (Ecto_sp3_F_contig435_11380_1) or (Ecto_sp3_F_contig5697_13541_1) or (Ecto_sp3_F_contig435_11381_1) or (Ecto_sp3_F_contig2754_8233_1 and Ecto_sp3_F_contig7356_15486_1) or (Ecto_sp3_F_contig5697_13541_1 and Ecto_sp3_F_contig435_11380_1)

258. 3.4.21.92-RXN
   a protein + H2O => 2 a peptide + 2 H+  (cytosol)
   Genes: (Ecto_sp3_F_contig7356_15486_1) or (Ecto_sp3_F_contig2754_8233_1) or (Ecto_sp3_F_contig2754_8233_1 and Ecto_sp3_F_contig7356_15486_1)

259. 3.4.21.92-RXN
   H2O + a protein => 2 a peptide + 2 H+  (cytosol)
   Genes: (Ecto_sp3_F_contig435_11380_1) or (Ecto_sp3_F_contig7356_15486_1) or (Ecto_sp3_F_contig2754_8233_1) or (Ecto_sp3_F_contig2754_8233_1 and Ecto_sp3_F_contig7356_15486_1) or (Ecto_sp3_F_contig5697_13541_1 and Ecto_sp3_F_contig435_11380_1) or (Ecto_sp3_F_contig435_11381_1)

260. 3.4.21.92-RXN
   H2O + a protein => 2 a peptide + 2 H+  (cytosol)
   Genes: (Ecto_sp3_F_contig40493_10864_1) or (Ecto_sp3_F_contig24407_7363_1)

261. 3.4.21.92-RXN
   H2O + a protein => 2 a peptide + 2 H+  (cytosol)
   Genes: (Ecto_sp3_F_contig24407_7363_1) or (Ecto_sp3_F_contig40493_10864_1)

262. 3.4.21.92-RXN
   H2O + a protein => 2 a peptide + 2 H+  (cytosol)
   Genes: (Ecto_sp3_F_contig6623_14687_1) or (Ecto_sp3_F_contig30692_8988_1)

263. 3.4.21.92-RXN
   H2O + a protein => 2 a peptide + 2 H+  (cytosol)
   Genes: (Ecto_sp3_F_contig62_14217_1) or (Ecto_sp3_F_contig9438_17552_1) or (Ecto_sp3_F_contig10229_295_1) or (Ecto_sp3_F_contig7953_16124_1) or (Ecto_sp3_F_contig2907_8618_1) or (Ecto_sp3_F_contig12714_2144_1) or (Ecto_sp3_F_contig1559_3875_1) or (Ecto_sp3_F_contig8608_16790_1) or (Ecto_sp3_F_contig400_10786_1) or (Ecto_sp3_F_contig7392_15527_1) or (Ecto_sp3_F_contig6083_14071_1) or (Ecto_sp3_F_contig767_15822_1) or (Ecto_sp3_F_contig2311_7002_1) or (Ecto_sp3_F_contig11221_1075_1) or (Ecto_sp3_F_contig12196_1770_1) or (Ecto_sp3_F_contig1382_2821_1) or (Ecto_sp3_F_contig11591_1339_1) or (Ecto_sp3_F_contig2281_6899_1) or (Ecto_sp3_F_contig2218_6694_1) or (Ecto_sp3_F_contig1784_4993_1) or (Ecto_sp3_F_contig853_16718_1) or (Ecto_sp3_F_contig4358_11396_1 and Ecto_sp3_F_contig3875_10568_1) or (Ecto_sp3_F_contig2907_8617_1) or (Ecto_sp3_F_contig5878_13796_1) or (Ecto_sp3_F_contig4857_12270_1) or (Ecto_sp3_F_contig51697_12752_1) or (Ecto_sp3_F_contig28261_8411_1 and Ecto_sp3_F_contig2629_7909_1) or (Ecto_sp3_F_contig37703_10376_1) or (Ecto_sp3_F_contig181_5135_1) or (Ecto_sp3_F_contig2855_8488_1) or (Ecto_sp3_F_contig853_16718_1 and Ecto_sp3_F_contig40700_10907_1) or (Ecto_sp3_F_contig1142_1209_1) or (Ecto_sp3_F_contig7953_16124_1 and Ecto_sp3_F_contig51697_12752_1) or (Ecto_sp3_F_contig6744_14822_1) or (Ecto_sp3_F_contig3248_9387_1) or (Ecto_sp3_F_contig60209_13984_1) or (Ecto_sp3_F_contig28261_8411_1) or (Ecto_sp3_F_contig45447_11709_1) or (Ecto_sp3_F_contig2629_7909_1) or (Ecto_sp3_F_contig40700_10907_1) or (Ecto_sp3_F_contig241_7273_1)

264. 3.6.4.7-RXN
   a protein [cytosol] + ATP [cytosol] + H2O [cytosol] => H+ [cytosol] + a protein [extracellular] + ADP [cytosol] + phosphate [cytosol]
   Genes: Ecto_sp3_F_contig9346_17470_1

265. proteasome-activating
   ATP + H2O + a protein => ADP + phosphate + H+ + an unfolded protein  (cytosol)
   Genes: (Ecto_sp3_F_contig15502_3831_1) or (Ecto_sp3_F_contig16606_4431_1) or (Ecto_sp3_F_contig4693_11969_1) or (Ecto_sp3_F_contig6179_14192_1) or (Ecto_sp3_F_contig60209_13984_1) or (Ecto_sp3_F_contig22069_6655_1)

266. ATP phosphohydrolase (protein-secreting)
   an unfolded protein + ATP + H2O => a protein + ADP + phosphate + H+  (cytosol)
   Genes: (Ecto_sp3_F_contig6891_14978_1) or (Ecto_sp3_F_contig488_12303_1) or (Ecto_sp3_F_contig3_8833_1) or (Ecto_sp3_F_contig14306_3136_1) or (Ecto_sp3_F_contig1636_4286_1) or (Ecto_sp3_F_contig8743_16922_1) or (Ecto_sp3_F_contig6583_14641_1) or (Ecto_sp3_F_contig9122_17292_1 and Ecto_sp3_F_contig10481_487_1) or (Ecto_sp3_F_contig3840_10506_1)

267. L-arginyl-tRNA:protein arginyltransferase
   an L-arginyl-[tRNAArg] + a protein => a tRNAArg + an N-terminal arginyl-[protein]  (cytosol)
   Genes: (Ecto_sp3_F_contig3961_10707_1 and Ecto_sp3_F_contig140_2954_1) or (Ecto_sp3_F_contig3961_10707_1) or (Ecto_sp3_F_contig140_2954_1)

268. ATP-dependent HslV-HslU proteinase
   a protein + ATP + H2O => 2 a peptide + ADP + phosphate  (cytosol)
   Genes: Ecto_sp3_F_contig2534_7632_1

269. RXN-20761
   a protein [cytosol] + H2O [cytosol] + ATP [cytosol] => a protein [extracellular] + phosphate [cytosol] + ADP [cytosol] + H+ [cytosol]
   Genes: (Ecto_sp3_F_contig4261_11228_1) or (Ecto_sp3_F_contig19053_5526_1) or (Ecto_sp3_F_contig15960_4069_1) or (Ecto_sp3_F_contig1205_1666_1) or (Ecto_sp3_F_contig16313_4270_1)

270. RXN0-3221
   a protein + H2O => 2 a peptide + 2 H+  (cytosol)
   Genes: (Ecto_sp3_F_contig67_14767_1) or (Ecto_sp3_F_contig5944_13881_1) or (Ecto_sp3_F_contig4664_11914_1) or (Ecto_sp3_F_contig11037_922_1)

271. 3.4.11.2-RXN
   a protein + H2O => 2 a peptide + 2 H+  (cytosol)
   Genes: (Ecto_sp3_F_contig12196_1770_1) or (Ecto_sp3_F_contig5138_12702_1) or (Ecto_sp3_F_contig9326_17458_1) or (Ecto_sp3_F_contig3384_9662_1) or (Ecto_sp3_F_contig7525_15678_1) or (Ecto_sp3_F_contig173_4748_1) or (Ecto_sp3_F_contig894_17105_1) or (Ecto_sp3_F_contig9446_17561_1) or (Ecto_sp3_F_contig13426_2591_1) or (Ecto_sp3_F_contig2534_7632_1) or (Ecto_sp3_F_contig17958_5051_1) or (Ecto_sp3_F_contig1127_1106_1) or (Ecto_sp3_F_contig14826_3425_1) or (Ecto_sp3_F_contig6871_14956_1) or (Ecto_sp3_F_contig1772_4949_1) or (Ecto_sp3_F_contig3597_10061_1) or (Ecto_sp3_F_contig2003_5948_1) or (Ecto_sp3_F_contig62_14217_1) or (Ecto_sp3_F_contig1784_4993_1) or (Ecto_sp3_F_contig2311_7002_1) or (Ecto_sp3_F_contig2192_6602_1) or (Ecto_sp3_F_contig21375_6421_1) or (Ecto_sp3_F_contig18692_5393_1) or (Ecto_sp3_F_contig8266_16472_1) or (Ecto_sp3_F_contig6083_14071_1) or (Ecto_sp3_F_contig5184_12779_1) or (Ecto_sp3_F_contig396_10702_1) or (Ecto_sp3_F_contig11221_1075_1) or (Ecto_sp3_F_contig1191_1559_1)